Triacylglycerol Degradation TG(18:3(6Z,9Z,12Z)/20:0/18:1(11Z)) (SMP0013275, PW014139)

Organism: Arabidopsis thaliana
Category: Metabolite Pathway / Metabolic

Description:
In higher plants, the primary seed storage reserve is triacylglycerol rather than carbohydrates. Thus, triacylglycerol degradation is an important pathway from which plants obtain energy for growth. First, triacylglycerol lipase, an enzyme localized to the oil body (storage vacuole) membrane, catalyzes the conversion of a triglyceride into a 1,2-diglyceride. Second, the predicted enzyme diglyceride lipase (coloured orange in the image) is theorized to catalyze the conversion of a 1,2-diglyceride iinto a 2-acylglycerol. Third, a 2-acylglycerol is spontaneously converted into a 1-monoglyceride. Fourth, acylhydrolase catalyzes the conversion of a 1-monoglyceride into glycerol. Fifth, glycerol kinase catalyzes the conversion of glycerol into glycerol 3-phosphate. Sixth, glycerol-3-phosphate dehydrogenase (coloured dark green in the image), localized to the mitochondrial inner membrane, catalyzes the conversion of glycerol 3-phosphate into glycerone phosphate.

Reactions and transport:
1. Water + TG(18:3(6Z,9Z,12Z)/20:0/18:1(11Z)) => DG(18:3(6Z,9Z,12Z)/20:0/0:0) + Hydrogen Ion + cis-Vaccenic acid; enzyme: triacylglycerol lipase (SDP1); EC 3.1.1.3
2. DG(18:3(6Z,9Z,12Z)/20:0/0:0) + Water => Gamma-Linolenic acid + MG(0:0/20:0/0:0) + Hydrogen Ion; enzyme: diglyceride lipase (?); EC 3.1.1.34/3.1.1.79
3. MG(0:0/20:0/0:0) => MG(20:0/0:0/0:0); spontaneous
4. Water + MG(20:0/0:0/0:0) => Glycerol + Arachidic acid + Hydrogen Ion; enzyme: acylhydrolase (DSEL); EC 3.1.1.23
5. Glycerol + Adenosine triphosphate <=> Adenosine diphosphate + Hydrogen Ion + Glycerol 3-phosphate; enzyme: glycerol kinase (NHO1); EC 2.7.1.30
6. Transport: Glycerol 3-phosphate [Cytosol] => Glycerol 3-phosphate [Mitochondrial Inner Membrane]; transporter: glycerol 3-phosphate transporter (?)
7. Glycerol 3-phosphate + an electron-transfer quinone => Glycerone phosphate + electron-transfer quinol; enzyme: glycerol-3-phosphate dehydrogenase (SDP6); EC 1.1.5.3

Linked pathways:
diacylglycerol and triacylglycerol biosynthesis via TG(18:3(6Z,9Z,12Z)/20:0/18:1(11Z))

Proteins:
glycerol kinase (NHO1, Q9M8L4); acylhydrolase (DSEL, O49523); glycerol 3-phosphate transporter (?, Z0Z000); glycerol-3-phosphate dehydrogenase (SDP6, Q9SS48); diglyceride lipase (?, Z0Z000); triacylglycerol lipase (SDP1, Q9LZA6)

Metabolites:
Adenosine diphosphate; Adenosine triphosphate; Arachidic acid; DG(18:3(6Z,9Z,12Z)/20:0/0:0); Gamma-Linolenic acid; Glycerol; Glycerol 3-phosphate; Glycerone phosphate; Hydrogen Ion; MG(0:0/20:0/0:0); MG(20:0/0:0/0:0); TG(18:3(6Z,9Z,12Z)/20:0/18:1(11Z)); Water; an electron-transfer quinone; cis-Vaccenic acid; electron-transfer quinol

References:
PMID 22303259, PMID 21477884, PMID 14756771, PMID 12586344, PMID 11130712, PMID 27862469, PMID 11130713